# Chloroalkane and chloroalkene degradation - Bacillus anthracis CDC 684
KEGG pathway bah00625
Organism: Bacillus anthracis CDC 684 (Prokaryotes > Bacteria > Bacilli > Bacillus)
Genes are placed on KEGG's reference pathway by orthology. The organism may not use every step.
Class: Metabolism > Xenobiotics biodegradation and metabolism

Reactions:
Chloroacetaldehyde => Chloroacetic acid. Chloroacetaldehyde + NAD+ + H2O <=> Chloroacetic acid + NADH + H+ (R05286, EC 1.2.1.3). Catalysed by aldehyde dehydrogenase (NAD+): dhaS (BAMEG_1021), BAMEG_3300, BAMEG_1765.
Chloroacetic acid => Glycolate. Chloroacetic acid + H2O <=> Glycolate + Hydrochloric acid (R05287, EC 3.8.1.2). Catalysed by 2-haloacid dehalogenase: BAMEG_1234, BAMEG_5703.
trans-3-Chloro-2-propene-1-ol => trans-3-Chloroallyl aldehyde. trans-3-Chloro-2-propene-1-ol + NAD+ <=> trans-3-Chloroallyl aldehyde + NADH + H+ (R05233, EC 1.1.1.1). Catalysed by alcohol dehydrogenase: BAMEG_1066, BAMEG_2009, BAMEG_2374; S-(hydroxymethyl)glutathione dehydrogenase / alcohol dehydrogenase: BAMEG_1479; acetaldehyde dehydrogenase / alcohol dehydrogenase: BAMEG_4636; alcohol dehydrogenase, propanol-preferring: BAMEG_2328.
trans-3-Chloroallyl aldehyde => trans-3-Chloroacrylic acid. trans-3-Chloroallyl aldehyde + H2O <=> trans-3-Chloroacrylic acid + 2 H+ (R05237, EC 1.2.1.3). Catalysed by aldehyde dehydrogenase (NAD+): dhaS, BAMEG_3300, BAMEG_1765.
cis-3-Chloro-2-propene-1-ol => cis-3-Chloroallyl aldehyde. cis-3-Chloro-2-propene-1-ol + NAD+ <=> cis-3-Chloroallyl aldehyde + NADH + H+ (R05234, EC 1.1.1.1). Catalysed by alcohol dehydrogenase: BAMEG_1066, BAMEG_2009, BAMEG_2374; S-(hydroxymethyl)glutathione dehydrogenase / alcohol dehydrogenase: BAMEG_1479; acetaldehyde dehydrogenase / alcohol dehydrogenase: BAMEG_4636; alcohol dehydrogenase, propanol-preferring: BAMEG_2328.
cis-3-Chloroallyl aldehyde => cis-3-Chloroacrylic acid. cis-3-Chloroallyl aldehyde + H2O <=> cis-3-Chloroacrylic acid + 2 H+ (R05238, EC 1.2.1.3). Catalysed by aldehyde dehydrogenase (NAD+): dhaS, BAMEG_3300, BAMEG_1765.
